# Carbon metabolism - Neisseria flavescens
KEGG pathway nfv01200
Organism: Neisseria flavescens (Prokaryotes > Bacteria > Betaproteobacteria > Neisseria)
The steps and any description are KEGG's general ones. This genome's genes are matched to them by orthology.
Class: Pathway map

Pentose phosphate pathway (Pentose phosphate cycle) (module M00004, complete in this genome)
1) beta-D-Glucose 6-phosphate => D-Glucono-1,5-lactone 6-phosphate. beta-D-Glucose 6-phosphate + NADP+ <=> D-Glucono-1,5-lactone 6-phosphate + NADPH + H+ (R02736, EC 1.1.1.363, 1.1.1.49). Catalysed by glucose-6-phosphate 1-dehydrogenase: zwf (FAH67_01335). Alternatively: beta-D-Glucose 6-phosphate + NAD+ <=> D-Glucono-1,5-lactone 6-phosphate + NADH + H+ (R10907, EC 1.1.1.363). Catalysed by glucose-6-phosphate 1-dehydrogenase: zwf.
2) D-Glucono-1,5-lactone 6-phosphate => 6-Phospho-D-gluconate. D-Glucono-1,5-lactone 6-phosphate + H2O <=> 6-Phospho-D-gluconate (R02035, EC 3.1.1.31). Catalysed by 6-phosphogluconolactonase: pgl (FAH67_01340).
3) 6-Phospho-D-gluconate => D-Ribulose 5-phosphate. 6-Phospho-D-gluconate + NADP+ <=> D-Ribulose 5-phosphate + CO2 + NADPH + H+ (R01528, EC 1.1.1.44). Catalysed by 6-phosphogluconate dehydrogenase: gnd (FAH67_09490). Alternatively: 6-Phospho-D-gluconate + NAD+ <=> D-Ribulose 5-phosphate + CO2 + NADH + H+ (R10221, EC 1.1.1.343). Catalysed by 6-phosphogluconate dehydrogenase: gnd.
4) D-Ribulose 5-phosphate <=> D-Xylulose 5-phosphate (R01529, EC 5.1.3.1). Catalysed by ribulose-phosphate 3-epimerase: FAH67_04985.
5) From the product of step 3: D-Ribulose 5-phosphate <=> D-Ribose 5-phosphate. D-Ribose 5-phosphate <=> D-Ribulose 5-phosphate (R01056, EC 5.3.1.6). Catalysed by ribose 5-phosphate isomerase A: rpiA (FAH67_04595); ribose 5-phosphate isomerase B: FAH67_02845.
6) D-Ribose 5-phosphate + D-Xylulose 5-phosphate <=> Sedoheptulose 7-phosphate + D-Glyceraldehyde 3-phosphate. Sedoheptulose 7-phosphate + D-Glyceraldehyde 3-phosphate <=> D-Ribose 5-phosphate + D-Xylulose 5-phosphate (R01641, EC 2.2.1.1). Catalysed by transketolase: tkt (FAH67_02515).
7) Sedoheptulose 7-phosphate + D-Glyceraldehyde 3-phosphate <=> D-Erythrose 4-phosphate + D-Fructose 6-phosphate (R08575, EC 2.2.1.2). Catalysed by transaldolase: tal (FAH67_07790).
8) D-Erythrose 4-phosphate + D-Xylulose 5-phosphate <=> D-Fructose 6-phosphate + D-Glyceraldehyde 3-phosphate. D-Fructose 6-phosphate + D-Glyceraldehyde 3-phosphate <=> D-Erythrose 4-phosphate + D-Xylulose 5-phosphate (R01067, EC 2.2.1.1). Catalysed by transketolase: tkt.
9) D-Fructose 6-phosphate <=> alpha-D-Glucose 6-phosphate. alpha-D-Glucose 6-phosphate <=> D-Fructose 6-phosphate (R13199, EC 5.3.1.9). Catalysed by glucose-6-phosphate isomerase: FAH67_01355, FAH67_07710.
10) alpha-D-Glucose 6-phosphate <=> beta-D-Glucose 6-phosphate (R02739, EC 5.3.1.9). Catalysed by glucose-6-phosphate isomerase: FAH67_01355, FAH67_07710.

Citrate cycle (TCA cycle, Krebs cycle) (module M00009, complete in this genome)
1) Acetyl-CoA + Oxaloacetate <=> Citrate. Citrate + CoA <=> Acetyl-CoA + H2O + Oxaloacetate (R00351, EC 2.3.3.1). Catalysed by citrate synthase: gltA (FAH67_00975).
2) Citrate => Isocitrate. Citrate <=> cis-Aconitate + H2O (R01325, EC 4.2.1.3). Catalysed by aconitate hydratase 2 / 2-methylisocitrate dehydratase: acnB (FAH67_01450). Then: Isocitrate <=> cis-Aconitate + H2O (R01900, EC 4.2.1.3). Catalysed by aconitate hydratase 2 / 2-methylisocitrate dehydratase: acnB. Alternatively: Citrate <=> Isocitrate (R01324, EC 4.2.1.3). Catalysed by aconitate hydratase 2 / 2-methylisocitrate dehydratase: acnB.
3) Isocitrate => 2-Oxoglutarate. Isocitrate + NADP+ <=> Oxalosuccinate + NADPH + H+ (R01899, EC 1.1.1.42). Catalysed by isocitrate dehydrogenase: FAH67_05755. Then: Oxalosuccinate <=> 2-Oxoglutarate + CO2 (R00268, EC 1.1.1.42). Catalysed by isocitrate dehydrogenase: FAH67_05755. Alternatively: Isocitrate + NADP+ <=> 2-Oxoglutarate + CO2 + NADPH + H+ (R00267, EC 1.1.1.42). Catalysed by isocitrate dehydrogenase: FAH67_05755.
4) 2-Oxoglutarate + Enzyme N6-(lipoyl)lysine => [Dihydrolipoyllysine-residue succinyltransferase] S-succinyldihydrolipoyllysine. 2-Oxoglutarate + Thiamin diphosphate <=> 3-Carboxy-1-hydroxypropyl-ThPP + CO2 (R00621, EC 1.2.4.2). Catalysed by 2-oxoglutarate dehydrogenase E1 component: FAH67_00980. Then: 3-Carboxy-1-hydroxypropyl-ThPP + Enzyme N6-(lipoyl)lysine <=> [Dihydrolipoyllysine-residue succinyltransferase] S-succinyldihydrolipoyllysine + Thiamin diphosphate (R03316, EC 1.2.4.2). Catalysed by 2-oxoglutarate dehydrogenase E1 component: FAH67_00980. Alternatively: 2-Oxoglutarate + Enzyme N6-(lipoyl)lysine <=> [Dihydrolipoyllysine-residue succinyltransferase] S-succinyldihydrolipoyllysine + CO2 (R01700, EC 1.2.4.2). Catalysed by 2-oxoglutarate dehydrogenase E1 component: FAH67_00980.
5) [Dihydrolipoyllysine-residue succinyltransferase] S-succinyldihydrolipoyllysine => Succinyl-CoA + Enzyme N6-(dihydrolipoyl)lysine. Succinyl-CoA + Enzyme N6-(dihydrolipoyl)lysine <=> CoA + [Dihydrolipoyllysine-residue succinyltransferase] S-succinyldihydrolipoyllysine (R02570, EC 2.3.1.61). Catalysed by 2-oxoglutarate dehydrogenase E2 component (dihydrolipoamide succinyltransferase): odhB (FAH67_00985).
6) Enzyme N6-(dihydrolipoyl)lysine => Enzyme N6-(lipoyl)lysine. Enzyme N6-(dihydrolipoyl)lysine + NAD+ <=> Enzyme N6-(lipoyl)lysine + NADH + H+ (R07618, EC 1.8.1.4). Catalysed by dihydrolipoyl dehydrogenase: lpdA (FAH67_00995), lpdA (FAH67_04355), FAH67_05435.
7) Succinyl-CoA <=> Succinate. ATP + Succinate + CoA <=> ADP + Orthophosphate + Succinyl-CoA (R00405, EC 6.2.1.5). Catalysed by succinyl-CoA synthetase alpha subunit: sucD (FAH67_01010); succinyl-CoA synthetase beta subunit: sucC (FAH67_01005).
8) Succinate <=> Fumarate. Quinone + Succinate <=> Hydroquinone + Fumarate (R02164, EC 1.3.5.1). Catalysed by succinate dehydrogenase flavoprotein subunit: sdhA (FAH67_00960); succinate dehydrogenase iron-sulfur subunit: FAH67_00965; succinate dehydrogenase cytochrome b subunit: sdhC (FAH67_00950); succinate dehydrogenase membrane anchor subunit: sdhD (FAH67_00955).
9) Fumarate <=> (S)-Malate. (S)-Malate <=> Fumarate + H2O (R01082, EC 4.2.1.2). Catalysed by fumarate hydratase, class I: FAH67_02715; fumarate hydratase, class II: fumC (FAH67_01395).
10) (S)-Malate => Oxaloacetate. (S)-Malate + NAD+ <=> Oxaloacetate + NADH + H+ (R00342, EC 1.1.1.37). Catalysed by malate dehydrogenase: FAH67_03625. Alternatively: (S)-Malate + Quinone <=> Oxaloacetate + Hydroquinone (R00361, EC 1.1.5.4). Catalysed by malate dehydrogenase (quinone): FAH67_10315.

Glycolysis, core module involving three-carbon compounds (module M00002, complete in this genome)
1) Glycerone phosphate <=> D-Glyceraldehyde 3-phosphate. D-Glyceraldehyde 3-phosphate <=> Glycerone phosphate (R01015, EC 5.3.1.1). Catalysed by triosephosphate isomerase (TIM): FAH67_08455.
2) D-Glyceraldehyde 3-phosphate <=> 3-Phospho-D-glyceroyl phosphate. D-Glyceraldehyde 3-phosphate + Orthophosphate + NAD+ <=> 3-Phospho-D-glyceroyl phosphate + NADH + H+ (R01061, EC 1.2.1.12). Catalysed by glyceraldehyde 3-phosphate dehydrogenase (phosphorylating): gap (FAH67_08335), gap (FAH67_09475).
3) 3-Phospho-D-glyceroyl phosphate <=> 3-Phospho-D-glycerate. ATP + 3-Phospho-D-glycerate <=> ADP + 3-Phospho-D-glyceroyl phosphate (R01512, EC 2.7.2.3). Catalysed by phosphoglycerate kinase: FAH67_09680.
4) 3-Phospho-D-glycerate <=> 2-Phospho-D-glycerate. 2-Phospho-D-glycerate <=> 3-Phospho-D-glycerate (R01518, EC 5.4.2.11). Catalysed by 2,3-bisphosphoglycerate-dependent phosphoglycerate mutase: FAH67_07675.
5) 2-Phospho-D-glycerate <=> Phosphoenolpyruvate. 2-Phospho-D-glycerate <=> Phosphoenolpyruvate + H2O (R00658, EC 4.2.1.11). Catalysed by enolase 1/2/3: FAH67_02670.
6) Phosphoenolpyruvate => Pyruvate. ATP + Pyruvate <=> ADP + Phosphoenolpyruvate (R00200, EC 2.7.1.40). Catalysed by pyruvate kinase: pyk (FAH67_09780).

Entner-Doudoroff pathway, glucose-6P => glyceraldehyde-3P + pyruvate (module M00008, complete in this genome)
1) beta-D-Glucose 6-phosphate => D-Glucono-1,5-lactone 6-phosphate. Reaction R02736 (zwf), as in step 1 of module M00004.
2) D-Glucono-1,5-lactone 6-phosphate => 6-Phospho-D-gluconate. Reaction R02035 (pgl), as in step 2 of module M00004.
3) 6-Phospho-D-gluconate => 2-Dehydro-3-deoxy-6-phospho-D-gluconate. 6-Phospho-D-gluconate <=> 2-Dehydro-3-deoxy-6-phospho-D-gluconate + H2O (R02036, EC 4.2.1.12). Catalysed by phosphogluconate dehydratase: edd (FAH67_01330).
4) 2-Dehydro-3-deoxy-6-phospho-D-gluconate <=> D-Glyceraldehyde 3-phosphate + Pyruvate (R05605, EC 4.1.2.14). Catalysed by 2-dehydro-3-deoxyphosphogluconate aldolase / (4S)-4-hydroxy-2-oxoglutarate aldolase: FAH67_01325.

Glycine cleavage system (module M00621, complete in this genome)
1) Glycine + Lipoylprotein <=> [Protein]-S8-aminomethyldihydrolipoyllysine + CO2 (R03425, EC 1.4.4.2). Catalysed by glycine cleavage system P protein (glycine dehydrogenase): gcvP (FAH67_07615).
2) [Protein]-S8-aminomethyldihydrolipoyllysine + Tetrahydrofolate <=> Dihydrolipoylprotein + 5,10-Methylenetetrahydrofolate + Ammonia (R04125, EC 2.1.2.10). Catalysed by glycine cleavage system T protein (aminomethyltransferase): gcvT (FAH67_07595).
3) Dihydrolipoylprotein => Lipoylprotein. Dihydrolipoylprotein + NAD+ <=> Lipoylprotein + NADH + H+ (R03815, EC 1.8.1.4). Catalysed by dihydrolipoyl dehydrogenase: lpdA, FAH67_05435.
4) From the substrate of step 2: Glycine + Tetrahydrofolate => Ammonia + 5,10-Methylenetetrahydrofolate. Glycine + Tetrahydrofolate + NAD+ <=> 5,10-Methylenetetrahydrofolate + Ammonia + CO2 + NADH + H+ (R01221, EC 1.4.1.27). Catalysed by glycine cleavage system P protein (glycine dehydrogenase): gcvP; dihydrolipoyl dehydrogenase: lpdA, FAH67_05435; glycine cleavage system T protein (aminomethyltransferase): gcvT; glycine cleavage system H protein: gcvH (FAH67_07605).

Cysteine biosynthesis, serine => cysteine (module M00021, complete in this genome)
1) L-Serine => O-Acetyl-L-serine. L-Serine + Acetyl-CoA <=> O-Acetyl-L-serine + CoA (R00586, EC 2.3.1.30). Catalysed by serine O-acetyltransferase: cysE (FAH67_06300).
2) O-Acetyl-L-serine + Hydrogen sulfide => L-Cysteine. O-Acetyl-L-serine + Hydrogen sulfide <=> L-Cysteine + Acetate (R00897, EC 2.5.1.47). Catalysed by cysteine synthase: cysK (FAH67_00935).

Phosphate acetyltransferase-acetate kinase pathway, acetyl-CoA => acetate (module M00579, complete in this genome)
1) Acetyl-CoA <=> Acetyl phosphate. Acetyl-CoA + Orthophosphate <=> CoA + Acetyl phosphate (R00230, EC 2.3.1.8). Catalysed by phosphate acetyltransferase: FAH67_01525.
2) Acetyl phosphate <=> Acetate. ATP + Acetate <=> ADP + Acetyl phosphate (R00315, EC 2.7.2.1). Catalysed by acetate kinase: FAH67_03965.

Reductive pentose phosphate cycle (Calvin cycle) (module M00165, partly present)
1) CO2 + D-Ribulose 1,5-bisphosphate => 3-Phospho-D-glycerate. Reaction R00024. No gene is listed for this step.
2) 3-Phospho-D-glycerate <=> 3-Phospho-D-glyceroyl phosphate. Reaction R01512 (FAH67_09680), as in step 3 of module M00002.
3) 3-Phospho-D-glyceroyl phosphate <=> D-Glyceraldehyde 3-phosphate. Reaction R01061 (gap), as in step 2 of module M00002.
4) D-Glyceraldehyde 3-phosphate <=> Glycerone phosphate. Reaction R01015 (FAH67_08455), as in step 1 of module M00002.
5) D-Glyceraldehyde 3-phosphate + Glycerone phosphate <=> D-Fructose 1,6-bisphosphate. D-Fructose 1,6-bisphosphate <=> Glycerone phosphate + D-Glyceraldehyde 3-phosphate (R01068, EC 4.1.2.13). Catalysed by fructose-bisphosphate aldolase, class II: FAH67_00275.
6) D-Fructose 1,6-bisphosphate => D-Fructose 6-phosphate. D-Fructose 1,6-bisphosphate + H2O <=> D-Fructose 6-phosphate + Orthophosphate (R00762, EC 3.1.3.11). Catalysed by fructose-1,6-bisphosphatase I: FAH67_05015.
7) D-Fructose 6-phosphate + D-Glyceraldehyde 3-phosphate <=> D-Erythrose 4-phosphate + D-Xylulose 5-phosphate. Reaction R01067 (tkt), as in step 8 of module M00004.
8) D-Erythrose 4-phosphate + Glycerone phosphate => Sedoheptulose 1,7-bisphosphate. Sedoheptulose 1,7-bisphosphate <=> Glycerone phosphate + D-Erythrose 4-phosphate (R01829, EC 4.1.2.13). Catalysed by fructose-bisphosphate aldolase, class II: FAH67_00275.
9) From the product of step 7: D-Erythrose 4-phosphate + D-Fructose 6-phosphate <=> Sedoheptulose 7-phosphate + D-Glyceraldehyde 3-phosphate. Reaction R08575 (tal), as in step 7 of module M00004.
10) From the product of step 8: Sedoheptulose 1,7-bisphosphate => Sedoheptulose 7-phosphate. Reaction R01845. No gene is listed for this step.
11) Sedoheptulose 7-phosphate + D-Glyceraldehyde 3-phosphate <=> D-Ribose 5-phosphate + D-Xylulose 5-phosphate. Reaction R01641 (tkt), as in step 6 of module M00004.
12) D-Ribose 5-phosphate <=> D-Ribulose 5-phosphate. Reaction R01056 (rpiA, FAH67_02845), as in step 5 of module M00004.
13) From the product of step 11: D-Xylulose 5-phosphate <=> D-Ribulose 5-phosphate. Reaction R01529 (FAH67_04985), as in step 4 of module M00004.
14) D-Ribulose 5-phosphate => D-Ribulose 1,5-bisphosphate. Reaction R01523. No gene is listed for this step.

Methylcitrate cycle (module M00982, partly present)
1) Oxaloacetate + Propanoyl-CoA <=> 2-Methylcitrate. Reaction R00931. No gene is listed for this step.
2) 2-Methylcitrate => 2-Methyl-trans-aconitate. Reaction R11263. No gene is listed for this step.
3) 2-Methyl-trans-aconitate <=> (Z)-But-2-ene-1,2,3-tricarboxylate (R11264, EC 5.3.3.-). Catalysed by 2-methylaconitate isomerase: prpF (FAH67_03960).
4) (Z)-But-2-ene-1,2,3-tricarboxylate <=> (2S,3R)-3-Hydroxybutane-1,2,3-tricarboxylate. (2S,3R)-3-Hydroxybutane-1,2,3-tricarboxylate <=> (Z)-But-2-ene-1,2,3-tricarboxylate + H2O (R04425, EC 4.2.1.99). Catalysed by aconitate hydratase 2 / 2-methylisocitrate dehydratase: acnB.
5) (2S,3R)-3-Hydroxybutane-1,2,3-tricarboxylate <=> Succinate. (2S,3R)-3-Hydroxybutane-1,2,3-tricarboxylate <=> Pyruvate + Succinate (R00409, EC 4.1.3.30). Catalysed by methylisocitrate lyase: prpB (FAH67_03940).
6) Succinate <=> Fumarate. Reaction R02164 (sdhA, FAH67_00965, sdhC, sdhD), as in step 8 of module M00009.
7) Fumarate <=> (S)-Malate. Reaction R01082 (FAH67_02715, fumC), as in step 9 of module M00009.
8) (S)-Malate => Oxaloacetate. Reaction R00342 (FAH67_03625), as in step 10 of module M00009. Alternatively: Reaction R00361 (FAH67_10315), as in step 10 of module M00009.

Formaldehyde assimilation, serine pathway (module M00346, partly present)
1) Glycine => L-Serine. 5,10-Methylenetetrahydrofolate + Glycine + H2O <=> Tetrahydrofolate + L-Serine (R00945, EC 2.1.2.1). Catalysed by glycine hydroxymethyltransferase: FAH67_02905.
2) L-Serine => Hydroxypyruvate. Reaction R00588. No gene is listed for this step.
3) Hydroxypyruvate => D-Glycerate. D-Glycerate + NAD+ <=> Hydroxypyruvate + NADH + H+ (R01388, EC 1.1.1.29). Catalysed by glycerate dehydrogenase: FAH67_09495.
4) D-Glycerate => 2-Phospho-D-glycerate. Reaction R08572. No gene is listed for this step.
5) 2-Phospho-D-glycerate <=> Phosphoenolpyruvate. Reaction R00658 (FAH67_02670), as in step 5 of module M00002.
6) Phosphoenolpyruvate => Oxaloacetate. Orthophosphate + Oxaloacetate <=> H2O + Phosphoenolpyruvate + CO2 (R00345, EC 4.1.1.31). Catalysed by phosphoenolpyruvate carboxylase: FAH67_00090.
7) Oxaloacetate <=> (S)-Malate. Reaction R00342 (FAH67_03625), as in step 10 of module M00009.
8) (S)-Malate => L-Malyl-CoA. Reaction R01256. No gene is listed for this step.
9) L-Malyl-CoA <=> Glyoxylate. Reaction R00473. No gene is listed for this step.
10) Glyoxylate => Glycine. Reaction R00588. No gene is listed for this step.

Serine biosynthesis, glycerate-3P => serine (module M00020, partly present)
1) 3-Phospho-D-glycerate => 3-Phosphonooxypyruvate. Reaction R01513. No gene is listed for this step.
2) 3-Phosphonooxypyruvate => O-Phospho-L-serine. O-Phospho-L-serine + 2-Oxoglutarate <=> 3-Phosphonooxypyruvate + L-Glutamate (R04173, EC 2.6.1.52). Catalysed by phosphoserine aminotransferase: serC (FAH67_01225).
3) O-Phospho-L-serine => L-Serine. O-Phospho-L-serine + H2O <=> L-Serine + Orthophosphate (R00582, EC 3.1.3.3). Catalysed by phosphoserine phosphatase: serB (FAH67_00190).

Further reactions
- Acetyl-CoA => Malonyl-CoA. ATP + Acetyl-CoA + HCO3- <=> ADP + Orthophosphate + Malonyl-CoA (R00742, EC 6.4.1.2). Catalysed by acetyl-CoA carboxylase, biotin carboxylase subunit: accC (FAH67_10860); acetyl-CoA carboxylase carboxyl transferase subunit alpha: FAH67_04520; acetyl-CoA carboxylase carboxyl transferase subunit beta: FAH67_02015; acetyl-CoA carboxylase biotin carboxyl carrier protein: FAH67_10870.
- Pyruvate => Phosphoenolpyruvate. ATP + Pyruvate + H2O <=> AMP + Phosphoenolpyruvate + Orthophosphate (R00199, EC 2.7.9.2). Catalysed by pyruvate, water dikinase: ppsA (FAH67_05930).
- alpha-D-Glucose => alpha-D-Glucose 6-phosphate. ATP + alpha-D-Glucose <=> ADP + alpha-D-Glucose 6-phosphate (R01786, EC 2.7.1.2). Catalysed by glucokinase: FAH67_01345.
- Hydrogen peroxide => Oxygen. 2 Hydrogen peroxide <=> Oxygen + 2 H2O (R00009, EC 1.11.1.6). Catalysed by catalase: FAH67_10855.
- Formate + Tetrahydrofolate => 10-Formyltetrahydrofolate. Tetrahydrofolate + Formate + ATP <=> ADP + Orthophosphate + 10-Formyltetrahydrofolate (R00943, EC 6.3.4.3). Catalysed by formate--tetrahydrofolate ligase: FAH67_00265.
- 10-Formyltetrahydrofolate => 5,10-Methenyltetrahydrofolate. 5,10-Methenyltetrahydrofolate + H2O <=> 10-Formyltetrahydrofolate + H+ (R01655, EC 3.5.4.9). Catalysed by methylenetetrahydrofolate dehydrogenase (NADP+) / methenyltetrahydrofolate cyclohydrolase: folD (FAH67_10710).
- 5,10-Methenyltetrahydrofolate => 5,10-Methylenetetrahydrofolate. 5,10-Methylenetetrahydrofolate + NADP+ <=> 5,10-Methenyltetrahydrofolate + NADPH (R01220, EC 1.5.1.5). Catalysed by methylenetetrahydrofolate dehydrogenase (NADP+) / methenyltetrahydrofolate cyclohydrolase: folD.
- 5,10-Methylenetetrahydrofolate => 5-Methyltetrahydrofolate. 5-Methyltetrahydrofolate + NAD+ <=> 5,10-Methylenetetrahydrofolate + NADH + H+ (R07168, EC 1.5.1.54). Catalysed by methylenetetrahydrofolate reductase (NADH): metF (FAH67_00840).
- (S)-Malate <=> Pyruvate + CO2. (S)-Malate + NADP+ <=> Pyruvate + CO2 + NADPH + H+ (R00216, EC 1.1.1.40). Catalysed by malate dehydrogenase (oxaloacetate-decarboxylating)(NADP+): FAH67_05530.
- D-Ribose 5-phosphate <=> 5-Phospho-alpha-D-ribose 1-diphosphate. ATP + D-Ribose 5-phosphate <=> AMP + 5-Phospho-alpha-D-ribose 1-diphosphate (R01049, EC 2.7.6.1). Catalysed by ribose-phosphate pyrophosphokinase: FAH67_03385.
- Pyruvate => Acetyl-CoA. Pyruvate + CoA + NAD+ <=> Acetyl-CoA + CO2 + NADH + H+ (R00209, EC 1.2.1.104). Catalysed by pyruvate dehydrogenase E1 component: aceE (FAH67_04345); dihydrolipoyl dehydrogenase: lpdA, FAH67_05435; pyruvate dehydrogenase E2 component (dihydrolipoyllysine-residue acetyltransferase): aceF (FAH67_04350).
- 2-Oxoglutarate => Succinyl-CoA. 2-Oxoglutarate + CoA + NAD+ <=> Succinyl-CoA + CO2 + NADH + H+ (R08549, EC 1.2.1.105). Catalysed by 2-oxoglutarate dehydrogenase E1 component: FAH67_00980; dihydrolipoyl dehydrogenase: lpdA, FAH67_05435; 2-oxoglutarate dehydrogenase E2 component (dihydrolipoamide succinyltransferase): odhB.
- alpha-D-Glucose 6-phosphate <=> beta-D-Fructose 6-phosphate (R02740, EC 5.3.1.9). Catalysed by glucose-6-phosphate isomerase: FAH67_01355, FAH67_07710.
- L-Serine => Ammonia + Pyruvate. L-Serine <=> Pyruvate + Ammonia (R00220, EC 4.3.1.17, 4.3.1.19). Catalysed by L-serine dehydratase: FAH67_00050; threonine dehydratase: ilvA (FAH67_04085).
- D-Gluconic acid => 6-Phospho-D-gluconate. ATP + D-Gluconic acid <=> ADP + 6-Phospho-D-gluconate (R01737, EC 2.7.1.12). Catalysed by gluconokinase: FAH67_06905.
- Formaldehyde => Formate. S-Formylglutathione + H2O <=> Formate + Glutathione (R00527, EC 3.1.2.12). Catalysed by S-formylglutathione hydrolase: fghA (FAH67_02810), fghA (FAH67_03335).

Modules complete in this genome
- Cysteine biosynthesis, serine => cysteine (M00021)
- Citrate cycle, first carbon oxidation, oxaloacetate => 2-oxoglutarate (M00010)
- Citrate cycle, second carbon oxidation, 2-oxoglutarate => oxaloacetate (M00011)
- Glycolysis, core module involving three-carbon compounds (M00002)
- Pentose phosphate pathway (Pentose phosphate cycle) (M00004)
- PRPP biosynthesis, ribose-5P => PRPP (M00005)
- Pentose phosphate pathway, oxidative phase, glucose-6P => ribulose-5P (M00006)
- Pentose phosphate pathway, non-oxidative phase, fructose-6P => ribose-5P (M00007)
- Entner-Doudoroff pathway, glucose-6P => glyceraldehyde-3P + pyruvate (M00008)
- Citrate cycle (TCA cycle, Krebs cycle) (M00009)
- Glycine cleavage system (M00621)
- Phosphate acetyltransferase-acetate kinase pathway, acetyl-CoA => acetate (M00579)
- CAM (Crassulacean acid metabolism), dark (M00168)
- Pyruvate oxidation, pyruvate => acetyl-CoA (M00307)
